Generated from BioCyc Pathway/Genome Database (bernardnguyen/RetSynth): PWY-3542, PWY-4762
Organism: an organism or community that the file does not name
3 reactions.

1. RXN-5761, EC 2.1.1.-
   ethanolamine + S-adenosyl-L-methionine => H+ + N-monomethylethanolamine + S-adenosyl-L-homocysteine  (CCO-CYTOSOL)

2. RXN-5762, EC 2.1.1.-
   N-monomethylethanolamine + S-adenosyl-L-methionine => H+ + N-dimethylethanolamine + S-adenosyl-L-homocysteine  (CCO-CYTOSOL)

3. RXN-5763, EC 2.1.1.-
   N-dimethylethanolamine + S-adenosyl-L-methionine => H+ + choline + S-adenosyl-L-homocysteine  (CCO-CYTOSOL)